One subsystem of SRR9275558.asm1 (Gibbons-Lab/2021_microbiome_course_data), a genome-scale metabolic model of an organism or community that the file does not name: 3 reactions and 4 genes.
The model file names no subsystems; reactions are grouped by the subsystem or pathway that their identifiers have in BiGG, VMH, KEGG or MetaCyc, so a group may be only a fragment of its pathway.

1. Phosphoribosylamine---glycine ligase, EC 6.3.4.13
   ATP + Glycine + 5-Phospho-beta-D-ribosylamine ⇌ ADP + N1-(5-Phospho-D-ribosyl)glycinamide + H+ + Phosphate  (cytosol)
   Genes: k141_39_121
   KEGG R04144; MetaNetX MNXR103139

2. Phosphoribosylformylglycinamidine cyclo-ligase, EC 6.3.3.1
   ATP + 2-(Formamido)-N1-(5-phospho-D-ribosyl)acetamidine → ADP + 5-amino-1-(5-phospho-D-ribosyl)imidazole + Phosphate + H+  (cytosol)
   Genes: k141_39_122
   Rhea 23032, 23033; MetaNetX MNXR138720

3. Phosphoribosylaminoimidazole carboxylase  ATP dependent
   5-amino-1-(5-phospho-D-ribosyl)imidazole + ATP + CO2 + H2O → 5-amino-1-(5-phospho-D-ribosyl)imidazole-4-carboxylate + ADP + 2 H+ + Phosphate  (cytosol)
   Genes: k141_39_114 and k141_39_115
   MetaNetX MNXR95643

Subsystem: Purine metabolism (De novo)